A KEGG organism pathway
Organism: Halomonas sp. KO116 (Prokaryotes > Bacteria > other Gammaproteobacteria > Halomonas)
The steps and any description are KEGG's general ones. This genome's genes are matched to them by orthology.

Reaction sequence 1 (genes listed for only part of it)
1) L-Glutamate => 4-Aminobutanoate. Reaction R00261. No gene is listed for this step.
2) 4-Aminobutanoate <=> Succinate semialdehyde. 4-Aminobutanoate + 2-Oxoglutarate <=> Succinate semialdehyde + L-Glutamate (R01648, EC 2.6.1.19). Catalysed by 4-aminobutyrate aminotransferase / (S)-3-amino-2-methylpropionate transaminase / 5-aminovalerate transaminase: KO116_00657, KO116_03605.
3) Succinate semialdehyde => Succinate. Succinate semialdehyde + NAD+ + H2O <=> Succinate + NADH + H+ (R00713, EC 1.2.1.16). Catalysed by succinate-semialdehyde dehydrogenase / glutarate-semialdehyde dehydrogenase: KO116_00656, KO116_01341, KO116_01526, KO116_02419, KO116_03078. Alternatively: Succinate semialdehyde + NADP+ + H2O <=> Succinate + NADPH + H+ (R00714, EC 1.2.1.16, 1.2.1.79). Catalysed by succinate-semialdehyde dehydrogenase / glutarate-semialdehyde dehydrogenase: KO116_00656, KO116_01341, KO116_01526, KO116_02419, KO116_03078.

Further reactions
* L-Glutamate <=> Ammonia + 2-Oxoglutarate. L-Glutamate + NAD+ + H2O <=> 2-Oxoglutarate + Ammonia + NADH + H+ (R00243, EC 1.4.1.2). Catalysed by glutamate dehydrogenase: KO116_03093.
* L-Glutamate <=> Ammonia + 2-Oxoglutarate. L-Glutamate + NADP+ + H2O <=> 2-Oxoglutarate + Ammonia + NADPH + H+ (R00248, EC 1.4.1.13, 1.4.1.4). Catalysed by glutamate dehydrogenase (NADP+): KO116_00478; glutamate synthase (NADPH) large chain: KO116_03588; glutamate synthase (NADPH) small chain: KO116_03587.
* L-Glutamine + 2-Oxoglutarate => L-Glutamate. 2 L-Glutamate + NADP+ <=> L-Glutamine + 2-Oxoglutarate + NADPH + H+ (R00114, EC 1.4.1.13). Catalysed by glutamate synthase (NADPH) large chain: KO116_03588; glutamate synthase (NADPH) small chain: KO116_03587.
* L-Glutamate => L-Glutamine. ATP + L-Glutamate + Ammonia <=> ADP + Orthophosphate + L-Glutamine (R00253, EC 6.3.1.2). Catalysed by glutamine synthetase: KO116_04124.
* L-Glutamine => Ammonia + L-Glutamate. L-Glutamine + H2O <=> L-Glutamate + Ammonia (R00256, EC 3.5.1.2, 6.3.5.5). Catalysed by glutaminase: KO116_01879; carbamoyl-phosphate synthase large subunit: KO116_04019; carbamoyl-phosphate synthase small subunit: KO116_04020.
* L-Glutamine => Carbamoyl phosphate. 2 ATP + L-Glutamine + HCO3- + H2O <=> 2 ADP + Orthophosphate + L-Glutamate + Carbamoyl phosphate (R00575, EC 6.3.5.5). Catalysed by carbamoyl-phosphate synthase large subunit: KO116_04019; carbamoyl-phosphate synthase small subunit: KO116_04020.
* 2-Oxoglutaramate => 2-Oxoglutarate. 2-Oxoglutaramate + H2O <=> 2-Oxoglutarate + Ammonia (R00269, EC 3.5.1.3). Catalysed by omega-amidase: KO116_02134.
* L-Glutamine => D-Glucosamine 6-phosphate. L-Glutamine + D-Fructose 6-phosphate <=> L-Glutamate + D-Glucosamine 6-phosphate (R00768, EC 2.6.1.16). Catalysed by glutamine---fructose-6-phosphate transaminase (isomerizing): KO116_00038.
* L-Glutamine => 5-Phosphoribosylamine. 5-Phosphoribosylamine + Diphosphate + L-Glutamate <=> L-Glutamine + 5-Phospho-alpha-D-ribose 1-diphosphate + H2O (R01072, EC 2.4.2.14). Catalysed by amidophosphoribosyltransferase: KO116_01991.
* (S)-1-Pyrroline-5-carboxylate <=> L-Glutamate. (S)-1-Pyrroline-5-carboxylate + NAD+ + 2 H2O <=> L-Glutamate + NADH + H+ (R00707, EC 1.2.1.88). Catalysed by RHH-type transcriptional regulator, proline utilization regulon repressor / proline dehydrogenase / delta 1-pyrroline-5-carboxylate dehydrogenase: KO116_01791.
* (S)-1-Pyrroline-5-carboxylate <=> L-Glutamate. (S)-1-Pyrroline-5-carboxylate + NADP+ + 2 H2O <=> L-Glutamate + NADPH + H+ (R00708, EC 1.2.1.88). Catalysed by RHH-type transcriptional regulator, proline utilization regulon repressor / proline dehydrogenase / delta 1-pyrroline-5-carboxylate dehydrogenase: KO116_01791.
* L-Alanine <=> Pyruvate. L-Alanine + 2-Oxoglutarate <=> Pyruvate + L-Glutamate (R00258, EC 2.6.1.2). Catalysed by alanine-synthesizing transaminase: KO116_03085.
* Pyruvate => L-Alanine. L-Alanine + NAD+ + H2O <=> Pyruvate + Ammonia + NADH + H+ (R00396, EC 1.4.1.1). Catalysed by alanine dehydrogenase: KO116_03803.
* L-Alanine => Pyruvate. L-Alanine + Glyoxylate <=> Pyruvate + Glycine (R00369, EC 2.6.1.44). Catalysed by alanine-glyoxylate transaminase / serine-glyoxylate transaminase / serine-pyruvate transaminase: KO116_01124.
* 2-Oxosuccinamate => Oxaloacetate. 2-Oxosuccinamate + H2O <=> Oxaloacetate + Ammonia (R00348, EC 3.5.1.3). Catalysed by omega-amidase: KO116_02134.
* L-Aspartate <=> Oxaloacetate. L-Aspartate + 2-Oxoglutarate <=> Oxaloacetate + L-Glutamate (R00355, EC 2.6.1.1). Catalysed by aspartate aminotransferase: KO116_01997.
* L-Aspartate => Oxaloacetate. L-Aspartate + H2O + Oxygen <=> Oxaloacetate + Ammonia + Hydrogen peroxide (R00357, EC 1.4.3.16). Catalysed by L-aspartate oxidase: KO116_02837.
* L-Asparagine => L-Aspartate. L-Asparagine + H2O <=> L-Aspartate + Ammonia (R00485, EC 3.5.1.1). Catalysed by L-asparaginase: KO116_00613, KO116_02047.
* L-Aspartate => N6-(1,2-Dicarboxyethyl)-AMP. GTP + IMP + L-Aspartate <=> GDP + Orthophosphate + N6-(1,2-Dicarboxyethyl)-AMP (R01135, EC 6.3.4.4). Catalysed by adenylosuccinate synthase: KO116_02727.
* N6-(1,2-Dicarboxyethyl)-AMP => Fumarate. N6-(1,2-Dicarboxyethyl)-AMP <=> Fumarate + AMP (R01083, EC 4.3.2.2). Catalysed by adenylosuccinate lyase: KO116_03110.
* L-Aspartate => N-Carbamoyl-L-aspartate. Carbamoyl phosphate + L-Aspartate <=> Orthophosphate + N-Carbamoyl-L-aspartate (R01397, EC 2.1.3.2). Catalysed by aspartate carbamoyltransferase catalytic subunit: KO116_04257.
* L-Aspartate => N-(L-Arginino)succinate. ATP + L-Citrulline + L-Aspartate <=> AMP + Diphosphate + N-(L-Arginino)succinate (R01954, EC 6.3.4.5). Catalysed by argininosuccinate synthase: KO116_02407.
* N-(L-Arginino)succinate => Fumarate. N-(L-Arginino)succinate <=> Fumarate + L-Arginine (R01086, EC 4.3.2.1). Catalysed by argininosuccinate lyase: KO116_00258.

This pathway is Alanine, aspartate and glutamate metabolism - Halomonas sp. KO116.
KEGG pathway hak00250
Class: Metabolism > Amino acid metabolism
